One subsystem of AGORA2 Yersinia pseudotuberculosis IP 32953, a genome-scale metabolic model of Yersinia pseudotuberculosis IP 32953, version 2.01: 6 reactions and 7 genes.

reaction | equation | compartment | EC | gene rule | PMID
L-fuconate hydro-lyase | L-Fuconate → 2-Dehydro-3-deoxy-L-fuconate + H2O | cytosol | - | EL213_RS12070 or BZ17_RS05220 | -
GD1b synthase | CMP-N-acetyl-beta-neuraminate(2-) + ganglioside GM1 ⇌ CMP + GD1b + H+ | cytosol | - | ispA or BZ17_RS08670 | -
GD2 synthase | N-Acetyl-D-galactosaminyl-1,4-beta-N-acetylneuraminyl-2,3-alpha-D- galactosyl-1,4-beta-D-glucosylceramide + CMP-N-acetyl-beta-neuraminate(2-) ⇌ CMP + GD2 + H+ | cytosol | - | ispA or BZ17_RS08670 | -
GQ1 synthase | CMP-N-acetyl-beta-neuraminate(2-) + GT1a ⇌ CMP + GQ1 + H+ | cytosol | - | BZ17_RS08670 or ispA | -
GT1b synthase | CMP-N-acetyl-beta-neuraminate(2-) + N-acetylneuraminosyl-D-galactosyl-N-acetyl-D-galactosaminyl-(N-acetylneuraminosyl)-D-galactosyl-D-glucosylceramide dianion ⇌ CMP + GT1b + H+ | cytosol | - | BZ17_RS08670 or ispA | -
Sialidase, Cytosol (Neu2) | GT1b + H2O → N-acetylneuraminate + GD1b | cytosol | - | BZ17_RS16650 or WP_011193110.1 or BZ17_RS08070 | -

Genes: EL213_RS12070, BZ17_RS05220, ispA, BZ17_RS08670, BZ17_RS16650, WP_011193110.1, BZ17_RS08070

Subsystem: O-glycan degradation